# Folate biosynthesis - Pandoraea sp. XJJ-1
KEGG pathway panx00790
Organism: Pandoraea sp. XJJ-1 (Prokaryotes > Bacteria > Betaproteobacteria > Pandoraea)
Derived from the reference map by orthology, which does not show that the pathway is active here.
Only part of this genome's gene assignments is listed here.
Class: Metabolism > Metabolism of cofactors and vitamins

## PreQ1 biosynthesis, GTP => 7-Aminomethyl-7-deazaguanine (module M00988, complete in this genome)
Step 1: GTP => Formamidopyrimidine nucleoside triphosphate. GTP + H2O <=> Formamidopyrimidine nucleoside triphosphate (R00428, EC 3.5.4.16). Catalysed by GTP cyclohydrolase IB: folE2 (OYT13_15595).
Step 2: Formamidopyrimidine nucleoside triphosphate => 2,5-Diaminopyrimidine nucleoside triphosphate. Formamidopyrimidine nucleoside triphosphate + H2O <=> 2,5-Diaminopyrimidine nucleoside triphosphate + Formate (R05046, EC 3.5.4.16). Catalysed by GTP cyclohydrolase IB: folE2.
Step 3: 2,5-Diaminopyrimidine nucleoside triphosphate <=> 2,5-Diamino-6-(5'-triphosphoryl-3',4'-trihydroxy-2'-oxopentyl)-amino-4-oxopyrimidine (R05048, EC 3.5.4.16). Catalysed by GTP cyclohydrolase IB: folE2.
Step 4: 2,5-Diamino-6-(5'-triphosphoryl-3',4'-trihydroxy-2'-oxopentyl)-amino-4-oxopyrimidine => 7,8-Dihydroneopterin 3'-triphosphate. 7,8-Dihydroneopterin 3'-triphosphate + H2O <=> 2,5-Diamino-6-(5'-triphosphoryl-3',4'-trihydroxy-2'-oxopentyl)-amino-4-oxopyrimidine (R04639, EC 3.5.4.16). Catalysed by GTP cyclohydrolase IB: folE2.
Step 5: 7,8-Dihydroneopterin 3'-triphosphate => 6-Carboxy-5,6,7,8-tetrahydropterin. 7,8-Dihydroneopterin 3'-triphosphate + H2O <=> 6-Carboxy-5,6,7,8-tetrahydropterin + Acetaldehyde + Triphosphate (R09959, EC 4.1.2.50). Catalysed by 6-pyruvoyltetrahydropterin/6-carboxytetrahydropterin synthase: queD (OYT13_00810).
Step 6: 6-Carboxy-5,6,7,8-tetrahydropterin => 7-Carboxy-7-carbaguanine. 6-Carboxy-5,6,7,8-tetrahydropterin <=> 7-Carboxy-7-carbaguanine + Ammonia (R10002, EC 4.3.99.3). Catalysed by 7-carboxy-7-deazaguanine synthase: queE (OYT13_00805).
Step 7: 7-Carboxy-7-carbaguanine => 7-Cyano-7-carbaguanine. 2 ATP + Ammonia + 7-Carboxy-7-carbaguanine <=> 2 AMP + 2 Diphosphate + 7-Cyano-7-carbaguanine (R09978, EC 6.3.4.20). Catalysed by 7-cyano-7-deazaguanine synthase: queC (OYT13_00800).
Step 8: 7-Cyano-7-carbaguanine => 7-Aminomethyl-7-carbaguanine. 7-Aminomethyl-7-carbaguanine + 2 NADP+ <=> 7-Cyano-7-carbaguanine + 2 NADPH + 2 H+ (R07605, EC 1.7.1.13). Catalysed by 7-cyano-7-deazaguanine reductase: queF (OYT13_03655).

## Tetrahydrofolate biosynthesis, GTP => THF (module M00126, partly present)
Step 1: GTP => Formamidopyrimidine nucleoside triphosphate. Reaction R00428 (folE2), as in step 1 of module M00988.
Step 2: Formamidopyrimidine nucleoside triphosphate => 2,5-Diaminopyrimidine nucleoside triphosphate. Reaction R05046 (folE2), as in step 2 of module M00988.
Step 3: 2,5-Diaminopyrimidine nucleoside triphosphate => 2,5-Diamino-6-(5'-triphosphoryl-3',4'-trihydroxy-2'-oxopentyl)-amino-4-oxopyrimidine. Reaction R05048 (folE2), as in step 3 of module M00988.
Step 4: 2,5-Diamino-6-(5'-triphosphoryl-3',4'-trihydroxy-2'-oxopentyl)-amino-4-oxopyrimidine => 7,8-Dihydroneopterin 3'-triphosphate. Reaction R04639 (folE2), as in step 4 of module M00988.
Step 5: 7,8-Dihydroneopterin 3'-triphosphate => Dihydroneopterin phosphate. 7,8-Dihydroneopterin 3'-triphosphate + H2O <=> Dihydroneopterin phosphate + Diphosphate (R04638, EC 3.6.1.67). Catalysed by dihydroneopterin triphosphate diphosphatase: nudB (OYT13_03755).
Step 6: Dihydroneopterin phosphate => 7,8-Dihydroneopterin. Reaction R04621.
Step 7: 7,8-Dihydroneopterin => 6-(Hydroxymethyl)-7,8-dihydropterin. Reaction R03504.
Step 8: 6-(Hydroxymethyl)-7,8-dihydropterin => 6-Hydroxymethyl-7,8-dihydropterin diphosphate. ATP + 6-(Hydroxymethyl)-7,8-dihydropterin <=> AMP + 6-Hydroxymethyl-7,8-dihydropterin diphosphate (R03503, EC 2.7.6.3). Catalysed by 2-amino-4-hydroxy-6-hydroxymethyldihydropteridine diphosphokinase: folK (OYT13_19710).
Step 9: From the product of step 7: 6-(Hydroxymethyl)-7,8-dihydropterin => Dihydropteroate. 6-(Hydroxymethyl)-7,8-dihydropterin + 4-Aminobenzoate <=> Dihydropteroate + H2O (R03066, EC 2.5.1.15). Catalysed by dihydropteroate synthase: folP (OYT13_16075).
Step 10: From the product of step 8: 6-Hydroxymethyl-7,8-dihydropterin diphosphate => Dihydropteroate. 6-Hydroxymethyl-7,8-dihydropterin diphosphate + 4-Aminobenzoate <=> Diphosphate + Dihydropteroate (R03067, EC 2.5.1.15). Catalysed by dihydropteroate synthase: folP.
Step 11: Dihydropteroate => Dihydrofolate. ATP + Dihydropteroate + L-Glutamate <=> ADP + Orthophosphate + Dihydrofolate (R02237, EC 6.3.2.12, 6.3.2.17). Catalysed by dihydrofolate synthase / folylpolyglutamate synthase: folC (OYT13_08760).
Step 12: Dihydrofolate <=> Tetrahydrofolate. Reaction R00936 or R00939.

## Molybdenum cofactor biosynthesis, GTP => molybdenum cofactor (module M00880, partly present)
Step 1: GTP => (8S)-3',8-Cyclo-7,8-dihydroguanosine 5'-triphosphate. GTP + S-Adenosyl-L-methionine + Reduced acceptor <=> (8S)-3',8-Cyclo-7,8-dihydroguanosine 5'-triphosphate + 5'-Deoxyadenosine + L-Methionine + Acceptor (R09394, EC 4.1.99.22). Catalysed by GTP 3',8-cyclase: moaA (OYT13_20850).
Step 2: (8S)-3',8-Cyclo-7,8-dihydroguanosine 5'-triphosphate => Precursor Z. (8S)-3',8-Cyclo-7,8-dihydroguanosine 5'-triphosphate + H2O <=> Precursor Z + Diphosphate (R11372, EC 4.6.1.17). Catalysed by cyclic pyranopterin monophosphate synthase: moaC (OYT13_18140).
Step 3: Precursor Z => Molybdopterin. Precursor Z + 2 Thiocarboxy-[sulfur-carrier protein] <=> Molybdopterin + 2 Sulfur-carrier protein (R09395, EC 2.8.1.12). Catalysed by molybdopterin synthase catalytic subunit: moaE (OYT13_09940).
Step 4: Molybdopterin => Adenylated molybdopterin. ATP + Molybdopterin <=> Diphosphate + Adenylated molybdopterin (R09726, EC 2.7.7.75). Catalysed by molybdopterin adenylyltransferase: mog (OYT13_07870).
Step 5: Adenylated molybdopterin => Molybdoenzyme molybdenum cofactor. Reaction R09735.

## Further reactions
  GTP => 2,5-Diamino-6-(5-phospho-D-ribosylamino)pyrimidin-4(3H)-one. GTP + 4 H2O <=> Formate + 2,5-Diamino-6-(5-phospho-D-ribosylamino)pyrimidin-4(3H)-one + 2 Orthophosphate (R00425, EC 3.5.4.25). Catalysed by GTP cyclohydrolase II: ribA (OYT13_07420); 3,4-dihydroxy 2-butanone 4-phosphate synthase / GTP cyclohydrolase II: ribBA (OYT13_05025).
  7,8-Dihydroneopterin 3'-triphosphate => 6-Pyruvoyltetrahydropterin. 7,8-Dihydroneopterin 3'-triphosphate <=> 6-Pyruvoyltetrahydropterin + Triphosphate (R04286, EC 4.2.3.12). Catalysed by 6-pyruvoyltetrahydropterin/6-carboxytetrahydropterin synthase: queD.
  Tetrahydrofolate <=> THF-L-glutamate. ATP + Tetrahydrofolate + L-Glutamate <=> ADP + Orthophosphate + THF-L-glutamate (R00942, EC 6.3.2.17). Catalysed by dihydrofolate synthase / folylpolyglutamate synthase: folC.
  Tetrahydrobiopterin => 4a-Hydroxytetrahydrobiopterin. L-Phenylalanine + Tetrahydrobiopterin + Oxygen <=> L-Tyrosine + 4a-Hydroxytetrahydrobiopterin (R07211, EC 1.14.16.1). Catalysed by phenylalanine-4-hydroxylase: phhA (OYT13_24740).
  4a-Hydroxytetrahydrobiopterin => Dihydrobiopterin. 4a-Hydroxytetrahydrobiopterin <=> Dihydrobiopterin + H2O (R04734, EC 4.2.1.96). Catalysed by 4a-hydroxytetrahydrobiopterin dehydratase: OYT13_24745.
  Molybdoenzyme molybdenum cofactor => Guanylyl molybdenum cofactor. Molybdoenzyme molybdenum cofactor + GTP <=> Guanylyl molybdenum cofactor + Diphosphate (R11581, EC 2.7.7.77). Catalysed by molybdenum cofactor guanylyltransferase: mobA (OYT13_20860).
  THF-polyglutamate <=> THF-polyglutamate. ATP + THF-polyglutamate(n) + L-Glutamate <=> ADP + Orthophosphate + THF-polyglutamate(n+1) (R04241, EC 6.3.2.17). Catalysed by dihydrofolate synthase / folylpolyglutamate synthase: folC.

## Modules complete in this genome
  PreQ1 biosynthesis, GTP => 7-Aminomethyl-7-deazaguanine (M00988)
